AGORA2 Cronobacter sakazakii 680: Fatty acid synthesis
Organism: Cronobacter sakazakii 680
124 reactions and 16 genes.

- H+ + NADH + trans-Dec-2-enoyl-[acyl-carrier protein] => Decanoyl-ACP (n-C10:0ACP) + NAD+ in the cytosol. enoyl-[acyl-carrier-protein] reductase (NADH) (n-C10:0) (EC 1.3.1.9), encoded by BN126_RS01475.
- Decanoyl-ACP (n-C10:0ACP) + H+ + Malonyl-[acyl-carrier protein] => 3-Oxododecanoyl-[acyl-carrier protein] + acyl carrier protein + CO2 in the cytosol. 3-oxoacyl-[acyl-carrier-protein] synthase (n-C12:0) (EC 2.3.1.41), encoded by (unknown gene and BN126_RS15105) or BN126_RS04585.
- 3-Oxododecanoyl-[acyl-carrier protein] + H+ + NADPH <=> (R)-3-Hydroxydodecanoyl-[acyl-carrier protein] + NADP+ in the cytosol. 3-oxoacyl-[acyl-carrier-protein] reductase (n-C12:0) (EC 1.1.1.100), encoded by BN126_RS15115 or BN126_RS13980 or BN126_RS04290 or BN126_RS13690 or BN126_RS09045 or BN126_RS17835.
- acyl carrier protein + CO2 + H2O + Myristoyl-ACP (n-C14:0ACP) + 2 NADP+ => Dodecanoyl-ACP (n-C12:0ACP) + 3 H+ + Malonyl-[acyl-carrier protein] + 2 NADPH in the cytosol. Fatty-acyl-ACP synthase (n-C14:0ACP), reversed, no gene assigned.
- Dodecanoyl-ACP (n-C12:0ACP) + H+ + Malonyl-[acyl-carrier protein] => 3-Oxotetradecanoyl-[acyl-carrier protein] + acyl carrier protein + CO2 in the cytosol. 3-oxoacyl-[acyl-carrier-protein] synthase (n-C14:0) (EC 2.3.1.41), encoded by (BN126_RS15105 and unknown gene) or BN126_RS04585.
- 3-Oxotetradecanoyl-[acyl-carrier protein] + H+ + NADPH <=> (R)-3-Hydroxytetradecanoyl-[acyl-carrier protein] + NADP+ in the cytosol. 3-oxoacyl-[acyl-carrier-protein] reductase (n-C14:0) (EC 1.1.1.100), encoded by BN126_RS09045 or BN126_RS17835 or BN126_RS13980 or BN126_RS13690 or BN126_RS04290 or BN126_RS15115.
- H+ + Malonyl-[acyl-carrier protein] + Octanoyl-ACP (n-C8:0ACP) => 3-Oxodecanoyl-[acyl-carrier protein] + acyl carrier protein + CO2 in the cytosol. 3-oxoacyl-[acyl-carrier-protein] synthase (n-C10:0) (EC 2.3.1.41), encoded by (unknown gene and BN126_RS15105) or BN126_RS04585.
- 3-Oxodecanoyl-[acyl-carrier protein] + H+ + NADPH <=> (R)-3-Hydroxydecanoyl-[acyl-carrier protein] + NADP+ in the cytosol. 3-oxoacyl-[acyl-carrier-protein] reductase (n-C10:0) (EC 1.1.1.100), encoded by BN126_RS17835 or BN126_RS09045 or BN126_RS15115 or BN126_RS13980 or BN126_RS13690 or BN126_RS04290.
- 10-methyl-undecanoyl-ACP + H+ + Malonyl-[acyl-carrier protein] => 12-methyl-3-oxo-tridecanoyl-ACP + acyl carrier protein + CO2 in the cytosol. 10-methyl-undecanoyl-ACPmalonyl-[acyl-carrier-protein] C-acyltransferase (decarboxylating) (EC 2.3.1.41), encoded by BN126_RS15105 and unknown gene.
- 12-methyl-3-oxo-tridecanoyl-ACP + H+ + NADPH <=> 12-methyl-3-hydroxy-tridecanoyl-ACP + NADP+ in the cytosol. 12-methyl-3-oxo-tridecanoyl-ACPNADP+ oxidoreductase (EC 1.1.1.100), encoded by BN126_RS17835 or BN126_RS09045 or BN126_RS15115 or BN126_RS13980 or BN126_RS04290 or BN126_RS13690.
- 10-methyl-dodecanoyl-ACP + H+ + Malonyl-[acyl-carrier protein] => 12-methyl-3-oxo-tetra-decanoyl-ACP + acyl carrier protein + CO2 in the cytosol. 10-methyl-dodecanoyl-ACPmalonyl-[acyl-carrier-protein] C-acyltransferase (decarboxylating) (EC 2.3.1.41), encoded by BN126_RS15105 and unknown gene.
- 12-methyl-3-oxo-tetra-decanoyl-ACP + H+ + NADPH <=> 12-methyl-3-hydroxy-tetra-decanoyl-ACP + NADP+ in the cytosol. 12-methyl-3-oxo-tetra-decanoyl-ACPNADP+ oxidoreductase (EC 1.1.1.100), encoded by BN126_RS15115 or BN126_RS04290 or BN126_RS13980 or BN126_RS13690 or BN126_RS09045 or BN126_RS17835.
- 12-methyl-3-hydroxy-tetra-decanoyl-ACP => 12-methyl-trans-tetra-dec-2-enoyl-ACP + H2O in the cytosol. 12-methyl-3-hydroxy-tetra-decanoyl-ACP hydro-lyase (EC 4.2.1.59), no gene assigned.
- 12-methyl-trans-tetra-dec-2-enoyl-ACP + H+ + NADH => 12-methyl-tetra-decanoyl-ACP + NAD+ in the cytosol. 12-methyl-trans-tetra-dec-2-enoyl-ACPNAD+ oxidoreductase (A-specific) (EC 1.3.1.9), encoded by BN126_RS01475.
- 12-methyl-tetra-decanoyl-ACP + H+ + Malonyl-[acyl-carrier protein] => 14-methyl-3-oxo-hexa-decanoyl-ACP + acyl carrier protein + CO2 in the cytosol. 12-methyl-tetra-decanoyl-ACPmalonyl-[acyl-carrier-protein] C-acyltransferase (decarboxylating) (EC 2.3.1.41), encoded by unknown gene and BN126_RS15105.
- 14-methyl-3-oxo-hexa-decanoyl-ACP + H+ + NADPH <=> 14-methyl-3-hydroxy-hexa-decanoyl-ACP + NADP+ in the cytosol. 14-methyl-3-oxo-hexa-decanoyl-ACPNADP+ oxidoreductase (EC 1.1.1.100), encoded by BN126_RS17835 or BN126_RS09045 or BN126_RS13690 or BN126_RS13980 or BN126_RS04290 or BN126_RS15115.
- 14-methyl-3-hydroxy-hexa-decanoyl-ACP => 14-methyl-trans-hexa-dec-2-enoyl-ACP + H2O in the cytosol. 14-methyl-3-hydroxy-hexa-decanoyl-ACP hydro-lyase (EC 4.2.1.59), no gene assigned.
- 14-methyl-trans-hexa-dec-2-enoyl-ACP + H+ + NADH => 14-methyl-hexa-decanoyl-ACP + NAD+ in the cytosol. 14-methyl-trans-hexa-dec-2-enoyl-ACPNAD+ oxidoreductase (A-specific) (EC 1.3.1.9), encoded by BN126_RS01475.
- 11-methyl-dodecanoyl-ACP + H+ + Malonyl-[acyl-carrier protein] => 13-methyl-3-oxo-tetra-decanoyl-ACP + acyl carrier protein + CO2 in the cytosol. 11-methyl-dodecanoyl-ACPmalonyl-[acyl-carrier-protein] C-acyltransferase (decarboxylating) (EC 2.3.1.41), encoded by unknown gene and BN126_RS15105.
- 13-methyl-3-oxo-tetra-decanoyl-ACP + H+ + NADPH <=> 13-methyl-3-hydroxy-tetra-decanoyl-ACP + NADP+ in the cytosol. 13-methyl-3-oxo-tetra-decanoyl-ACPNADP+ oxidoreductase (EC 1.1.1.100), encoded by BN126_RS15115 or BN126_RS13980 or BN126_RS04290 or BN126_RS13690 or BN126_RS17835 or BN126_RS09045.
- 13-methyl-3-hydroxy-tetra-decanoyl-ACP => 13-methyl-trans-tetra-dec-2-enoyl-ACP + H2O in the cytosol. 13-methyl-3-hydroxy-tetra-decanoyl-ACP hydro-lyase (EC 4.2.1.59), no gene assigned.
- 13-methyl-trans-tetra-dec-2-enoyl-ACP + H+ + NADH => 13-methyl-tetra-decanoyl-ACP + NAD+ in the cytosol. 13-methyl-trans-tetra-dec-2-enoyl-ACPNAD+ oxidoreductase (A-specific) (EC 1.3.1.9), encoded by BN126_RS01475.
- 13-methyl-tetra-decanoyl-ACP + H+ + Malonyl-[acyl-carrier protein] => 15-methyl-3-oxo-hexa-decanoyl-ACP + acyl carrier protein + CO2 in the cytosol. 13-methyl-tetra-decanoyl-ACPmalonyl-[acyl-carrier-protein] C-acyltransferase (decarboxylating) (EC 2.3.1.41), encoded by BN126_RS15105 and unknown gene.
- 15-methyl-3-oxo-hexa-decanoyl-ACP + H+ + NADPH <=> 15-methyl-3-hydroxy-hexa-decanoyl-ACP + NADP+ in the cytosol. 15-methyl-3-oxo-hexa-decanoyl-ACPNADP+ oxidoreductase (EC 1.1.1.100), encoded by BN126_RS09045 or BN126_RS17835 or BN126_RS15115 or BN126_RS04290 or BN126_RS13980 or BN126_RS13690.
- 15-methyl-3-hydroxy-hexa-decanoyl-ACP => 15-methyl-trans-hexa-dec-2-enoyl-ACP + H2O in the cytosol. 15-methyl-3-hydroxy-hexa-decanoyl-ACP hydro-lyase (EC 4.2.1.59), no gene assigned.
- 15-methyl-trans-hexa-dec-2-enoyl-ACP + H+ + NADH => 15-methyl-hexa-decanoyl-ACP + NAD+ in the cytosol. 15-methyl-trans-hexa-dec-2-enoyl-ACPNAD+ oxidoreductase (A-specific) (EC 1.3.1.9), encoded by BN126_RS01475.
- 12-methyl-tridecanoyl-ACP + H+ + Malonyl-[acyl-carrier protein] => 14-methyl-3-oxo-pentadecanoyl-ACP + acyl carrier protein + CO2 in the cytosol. 12-methyl-tridecanoyl-ACPmalonyl-[acyl-carrier-protein] C-acyltransferase (decarboxylating) (EC 2.3.1.41), encoded by unknown gene and BN126_RS15105.
- 14-methyl-3-oxo-pentadecanoyl-ACP + H+ + NADPH <=> 14-methyl-3-hydroxy-pentadecanoyl-ACP + NADP+ in the cytosol. 14-methyl-3-oxo-pentadecanoyl-ACPNADP+ oxidoreductase (EC 1.1.1.100), encoded by BN126_RS17835 or BN126_RS09045 or BN126_RS04290 or BN126_RS13980 or BN126_RS13690 or BN126_RS15115.
- H+ + Malonyl-[acyl-carrier protein] + Myristoyl-ACP (n-C14:0ACP) => 3-Oxohexadecanoyl-[acyl-carrier protein] + acyl carrier protein + CO2 in the cytosol. 3-oxoacyl-[acyl-carrier-protein] synthase (n-C16:0) (EC 2.3.1.41), encoded by (BN126_RS15105 and unknown gene) or BN126_RS04585.
- 3-Oxohexadecanoyl-[acyl-carrier protein] + H+ + NADPH <=> R-3-hydroxypalmitoyl-[acyl-carrier protein] + NADP+ in the cytosol. 3-oxoacyl-[acyl-carrier-protein] reductase (n-C16:0) (EC 1.1.1.100), encoded by BN126_RS17835 or BN126_RS09045 or BN126_RS13690 or BN126_RS13980 or BN126_RS04290 or BN126_RS15115.
- H+ + Malonyl-[acyl-carrier protein] + Palmitoyl-ACP (n-C16:0ACP) => 3-Oxooctadecanoyl-[acyl-carrier protein] + acyl carrier protein + CO2 in the cytosol. 3-oxoacyl-[acyl-carrier-protein] synthase (n-C18:0) (EC 2.3.1.41), encoded by BN126_RS15105 and unknown gene.
- 3-Oxooctadecanoyl-[acyl-carrier protein] + H+ + NADPH <=> (R)-3-Hydroxyoctadecanoyl-[acyl-carrier protein] + NADP+ in the cytosol. 3-oxoacyl-[acyl-carrier-protein] reductase (n-C18:0) (EC 1.1.1.100), encoded by BN126_RS15115 or BN126_RS13690 or BN126_RS13980 or BN126_RS04290 or BN126_RS09045 or BN126_RS17835.
- 2-methylpropionyl-ACP,isobutyryl-ACP + H+ + Malonyl-[acyl-carrier protein] => 4-methyl-3-oxo-pentanoyl-ACP + acyl carrier protein + CO2 in the cytosol. 2-methylpropionyl-ACPmalonyl-[acyl-carrier-protein] C-acyltransferase (decarboxylating) (EC 2.3.1.41), encoded by unknown gene and BN126_RS15105.
- 4-methyl-3-oxo-pentanoyl-ACP + H+ + NADPH <=> 4-methyl-3-hydroxy-pentanoyl-ACP + NADP+ in the cytosol. 4-methyl-3-oxo-pentanoyl-ACPNADP+ oxidoreductase (EC 1.1.1.100), encoded by BN126_RS13690 or BN126_RS13980 or BN126_RS04290 or BN126_RS15115 or BN126_RS09045 or BN126_RS17835.
- 3-methylbutanoyl-ACP,isovaleryl-ACP + H+ + Malonyl-[acyl-carrier protein] => 5-methyl-3-oxo-hexanoyl-ACP + acyl carrier protein + CO2 in the cytosol. 3-methylbutanoyl-ACPmalonyl-[acyl-carrier-protein] C-acyltransferase (decarboxylating) (EC 2.3.1.41), encoded by BN126_RS15105 and unknown gene.
- 5-methyl-3-oxo-hexanoyl-ACP + H+ + NADPH <=> 5-methyl-3-hydroxy-hexanoyl-ACP + NADP+ in the cytosol. 5-methyl-3-oxo-hexanoyl-ACPNADP+ oxidoreductase (EC 1.1.1.100), encoded by BN126_RS13980 or BN126_RS13690 or BN126_RS04290 or BN126_RS15115 or BN126_RS17835 or BN126_RS09045.
- 5-methyl-3-hydroxy-hexanoyl-ACP => 5-methyl-trans-hex-2-enoyl-ACP + H2O in the cytosol. 5-methyl-3-hydroxy-hexanoyl-ACP hydro-lyase (EC 4.2.1.59), no gene assigned.
- 5-methyl-trans-hex-2-enoyl-ACP + H+ + NADH => 5-methyl-hexanoyl-ACP + NAD+ in the cytosol. 5-methyl-trans-hex-2-enoyl-ACPNAD+ oxidoreductase (A-specific) (EC 1.3.1.9), encoded by BN126_RS01475.
- 5-methyl-hexanoyl-ACP + H+ + Malonyl-[acyl-carrier protein] => 7-methyl-3-oxo-octanoyl-ACP + acyl carrier protein + CO2 in the cytosol. 5-methyl-hexanoyl-ACPmalonyl-[acyl-carrier-protein] C-acyltransferase (decarboxylating) (EC 2.3.1.41), encoded by BN126_RS15105 and unknown gene.
- 7-methyl-3-oxo-octanoyl-ACP + H+ + NADPH <=> 7-methyl-3-hydroxy-octanoyl-ACP + NADP+ in the cytosol. 7-methyl-3-oxo-octanoyl-ACPNADP+ oxidoreductase (EC 1.1.1.100), encoded by BN126_RS09045 or BN126_RS17835 or BN126_RS13690 or BN126_RS13980 or BN126_RS04290 or BN126_RS15115.
- 7-methyl-3-hydroxy-octanoyl-ACP => 7-methyl-trans-oct-2-enoyl-ACP + H2O in the cytosol. 7-methyl-3-hydroxy-octanoyl-ACP hydro-lyase (EC 4.2.1.59), no gene assigned.
- 7-methyl-trans-oct-2-enoyl-ACP + H+ + NADH => 7-methyl-octanoyl-ACP + NAD+ in the cytosol. 7-methyl-trans-oct-2-enoyl-ACPNAD+ oxidoreductase (A-specific) (EC 1.3.1.9), encoded by BN126_RS01475.
- 7-methyl-octanoyl-ACP + H+ + Malonyl-[acyl-carrier protein] => 9-methyl-3-oxo-decanoyl-ACP + acyl carrier protein + CO2 in the cytosol. 7-methyl-octanoyl-ACPmalonyl-[acyl-carrier-protein] C-acyltransferase (decarboxylating) (EC 2.3.1.41), encoded by unknown gene and BN126_RS15105.
- 9-methyl-3-oxo-decanoyl-ACP + H+ + NADPH <=> 9-methyl-3-hydroxy-decanoyl-ACP + NADP+ in the cytosol. 9-methyl-3-oxo-decanoyl-ACPNADP+ oxidoreductase (EC 1.1.1.100), encoded by BN126_RS15115 or BN126_RS13980 or BN126_RS13690 or BN126_RS04290 or BN126_RS17835 or BN126_RS09045.
- 9-methyl-3-hydroxy-decanoyl-ACP => 9-methyl-trans-dec-2-enoyl-ACP + H2O in the cytosol. 9-methyl-3-hydroxy-decanoyl-ACP hydro-lyase (EC 4.2.1.59), no gene assigned.
- 9-methyl-trans-dec-2-enoyl-ACP + H+ + NADH => 9-methyl-decanoyl-ACP + NAD+ in the cytosol. 9-methyl-trans-dec-2-enoyl-ACPNAD+ oxidoreductase (A-specific) (EC 1.3.1.9), encoded by BN126_RS01475.
- 9-methyl-decanoyl-ACP + H+ + Malonyl-[acyl-carrier protein] => 11-methyl-3-oxo-dodecanoyl-ACP + acyl carrier protein + CO2 in the cytosol. 9-methyl-decanoyl-ACPmalonyl-[acyl-carrier-protein] C-acyltransferase (decarboxylating) (EC 2.3.1.41), encoded by unknown gene and BN126_RS15105.
- 11-methyl-3-oxo-dodecanoyl-ACP + H+ + NADPH <=> 11-methyl-3-hydroxy-dodecanoyl-ACP + NADP+ in the cytosol. 11-methyl-3-oxo-dodecanoyl-ACPNADP+ oxidoreductase (EC 1.1.1.100), encoded by BN126_RS17835 or BN126_RS09045 or BN126_RS15115 or BN126_RS04290 or BN126_RS13980 or BN126_RS13690.
- 11-methyl-3-hydroxy-dodecanoyl-ACP => 11-methyl-trans-dodec-2-enoyl-ACP + H2O in the cytosol. 11-methyl-3-hydroxy-dodecanoyl-ACP hydro-lyase (EC 4.2.1.59), no gene assigned.
- 11-methyl-trans-dodec-2-enoyl-ACP + H+ + NADH => 11-methyl-dodecanoyl-ACP + NAD+ in the cytosol. 11-methyl-trans-dodec-2-enoyl-ACPNAD+ oxidoreductase (A-specific) (EC 1.3.1.9), encoded by BN126_RS01475.
- 2-methylbutanoyl-ACP,2-methylbutyryl-ACP + H+ + Malonyl-[acyl-carrier protein] => 4-methyl-3-oxo-hexanoyl-ACP + acyl carrier protein + CO2 in the cytosol. 4-methyl-3-oxo-hexanoyl-ACPmalonyl-[acyl-carrier-protein] C-acyltransferase (decarboxylating) (EC 2.3.1.41), encoded by unknown gene and BN126_RS15105.
- 4-methyl-3-oxo-hexanoyl-ACP + H+ + NADPH <=> 4-methyl-3-hydroxy-hexanoyl-ACP + NADP+ in the cytosol. 4-methyl-3-oxo-hexanoyl-ACPNADP+ oxidoreductase (EC 1.1.1.100), encoded by BN126_RS13980 or BN126_RS13690 or BN126_RS04290 or BN126_RS15115 or BN126_RS17835 or BN126_RS09045.
- 4-methyl-3-hydroxy-hexanoyl-ACP => 4-methyl-trans-hex-2-enoyl-ACP + H2O in the cytosol. 4-methyl-3-hydroxy-hexanoyl-ACP hydro-lyase (EC 4.2.1.59), no gene assigned.
- 4-methyl-trans-hex-2-enoyl-ACP + H+ + NADH => 4-methyl-hexanoyl-ACP + NAD+ in the cytosol. 4-methyl-trans-hex-2-enoyl-ACPNAD+ oxidoreductase (A-specific) (EC 1.3.1.9), encoded by BN126_RS01475.
- 4-methyl-hexanoyl-ACP + H+ + Malonyl-[acyl-carrier protein] => 6-methyl-3-oxo-octanoyl-ACP + acyl carrier protein + CO2 in the cytosol. 4-methyl-hexanoyl-ACPmalonyl-[acyl-carrier-protein] C-acyltransferase (decarboxylating) (EC 2.3.1.41), encoded by BN126_RS15105 and unknown gene.
- 6-methyl-3-oxo-octanoyl-ACP + H+ + NADPH <=> 6-methyl-3-hydroxy-octanoyl-ACP + NADP+ in the cytosol. 6-methyl-3-oxo-octanoyl-ACPNADP+ oxidoreductase (EC 1.1.1.100), encoded by BN126_RS15115 or BN126_RS04290 or BN126_RS13980 or BN126_RS13690 or BN126_RS17835 or BN126_RS09045.
- 6-methyl-3-hydroxy-octanoyl-ACP => 6-methyl-trans-oct-2-enoyl-ACP + H2O in the cytosol. 6-methyl-3-hydroxy-octanoyl-ACP hydro-lyase (EC 4.2.1.59), no gene assigned.
- 6-methyl-trans-oct-2-enoyl-ACP + H+ + NADH => 6-methyl-octanoyl-ACP + NAD+ in the cytosol. 6-methyl-trans-oct-2-enoyl-ACPNAD+ oxidoreductase (A-specific) (EC 1.3.1.9), encoded by BN126_RS01475.
- 6-methyl-octanoyl-ACP + H+ + Malonyl-[acyl-carrier protein] => 8-methyl-3-oxo-decanoyl-ACP + acyl carrier protein + CO2 in the cytosol. 6-methyl-octanoyl-ACPmalonyl-[acyl-carrier-protein] C-acyltransferase (decarboxylating) (EC 2.3.1.41), encoded by BN126_RS15105 and unknown gene.
- 8-methyl-3-oxo-decanoyl-ACP + H+ + NADPH <=> 8-methyl-3-hydroxy-decanoyl-ACP + NADP+ in the cytosol. 8-methyl-3-oxo-decanoyl-ACPNADP+ oxidoreductase (EC 1.1.1.100), encoded by BN126_RS15115 or BN126_RS13980 or BN126_RS04290 or BN126_RS13690 or BN126_RS17835 or BN126_RS09045.
- 8-methyl-3-hydroxy-decanoyl-ACP => 8-methyl-trans-dec-2-enoyl-ACP + H2O in the cytosol. 8-methyl-3-hydroxy-decanoyl-ACP hydro-lyase (EC 4.2.1.59), no gene assigned.
- 8-methyl-trans-dec-2-enoyl-ACP + H+ + NADH => 8-methyl-decanoyl-ACP + NAD+ in the cytosol. 8-methyl-trans-dec-2-enoyl-ACPNAD+ oxidoreductase (A-specific) (EC 1.3.1.9), encoded by BN126_RS01475.
- 8-methyl-decanoyl-ACP + H+ + Malonyl-[acyl-carrier protein] => 10-methyl-3-oxo-dodecanoyl-ACP + acyl carrier protein + CO2 in the cytosol. 8-methyl-decanoyl-ACPmalonyl-[acyl-carrier-protein] C-acyltransferase (decarboxylating) (EC 2.3.1.41), encoded by unknown gene and BN126_RS15105.
- 10-methyl-3-oxo-dodecanoyl-ACP + H+ + NADPH <=> 10-methyl-3-hydroxy-dodecanoyl-ACP + NADP+ in the cytosol. 10-methyl-3-oxo-dodecanoyl-ACPNADP+ oxidoreductase (EC 1.1.1.100), encoded by BN126_RS17835 or BN126_RS09045 or BN126_RS15115 or BN126_RS13980 or BN126_RS13690 or BN126_RS04290.
- 10-methyl-3-hydroxy-dodecanoyl-ACP => 10-methyl-trans-dodec-2-enoyl-ACP + H2O in the cytosol. 10-methyl-3-hydroxy-dodecanoyl-ACP hydro-lyase (EC 4.2.1.59), no gene assigned.
- 10-methyl-trans-dodec-2-enoyl-ACP + H+ + NADH => 10-methyl-dodecanoyl-ACP + NAD+ in the cytosol. 10-methyl-trans-dodec-2-enoyl-ACPNAD+ oxidoreductase (A-specific) (EC 1.3.1.9), encoded by BN126_RS01475.
- 4-methyl-pentanoyl-ACP + H+ + Malonyl-[acyl-carrier protein] => 6-methyl-3-oxo-heptanoyl-ACP + acyl carrier protein + CO2 in the cytosol. 4-methyl-pentanoyl-ACPmalonyl-[acyl-carrier-protein] C-acyltransferase (decarboxylating) (EC 2.3.1.41), encoded by BN126_RS15105 and unknown gene.
- 6-methyl-3-oxo-heptanoyl-ACP + H+ + NADPH <=> 6-methyl-3-hydroxy-heptanoyl-ACP + NADP+ in the cytosol. 6-methyl-3-oxo-heptanoyl-ACPNADP+ oxidoreductase (EC 1.1.1.100), encoded by BN126_RS17835 or BN126_RS09045 or BN126_RS13980 or BN126_RS04290 or BN126_RS13690 or BN126_RS15115.
- Butyryl-ACP (n-C4:0ACP) + H+ + Malonyl-[acyl-carrier protein] => 3-Oxohexanoyl-[acyl-carrier protein] + acyl carrier protein + CO2 in the cytosol. 3-oxoacyl-[acyl-carrier-protein] synthase (n-C6:0) (EC 2.3.1.41), encoded by (BN126_RS15105 and unknown gene) or BN126_RS04585.
- 3-Oxohexanoyl-[acyl-carrier protein] + H+ + NADPH <=> (R)-3-Hydroxyhexanoyl-[acyl-carrier protein] + NADP+ in the cytosol. 3-oxoacyl-[acyl-carrier-protein] reductase (n-C6:0) (EC 1.1.1.100), encoded by BN126_RS09045 or BN126_RS17835 or BN126_RS13690 or BN126_RS13980 or BN126_RS04290 or BN126_RS15115.
- 6-methyl-heptanoyl-ACP + H+ + Malonyl-[acyl-carrier protein] => 8-methyl-3-oxo-nonanoyl-ACP + acyl carrier protein + CO2 in the cytosol. 6-methyl-heptanoyl-ACPmalonyl-[acyl-carrier-protein] C-acyltransferase (decarboxylating) (EC 2.3.1.41), encoded by BN126_RS15105 and unknown gene.
- 8-methyl-3-oxo-nonanoyl-ACP + H+ + NADPH <=> 8-methyl-3-hydroxy-nonanoyl-ACP + NADP+ in the cytosol. 8-methyl-3-oxo-nonanoyl-ACPNADP+ oxidoreductase (EC 1.1.1.100), encoded by BN126_RS17835 or BN126_RS09045 or BN126_RS13980 or BN126_RS04290 or BN126_RS13690 or BN126_RS15115.
- H+ + Hexanoyl-ACP (n-C6:0ACP) + Malonyl-[acyl-carrier protein] => 3-Oxooctanoyl-[acyl-carrier protein] + acyl carrier protein + CO2 in the cytosol. 3-oxoacyl-[acyl-carrier-protein] synthase (n-C8:0) (EC 2.3.1.41), encoded by (unknown gene and BN126_RS15105) or BN126_RS04585.
- 3-Oxooctanoyl-[acyl-carrier protein] + H+ + NADPH <=> (R)-3-Hydroxyoctanoyl-[acyl-carrier protein] + NADP+ in the cytosol. 3-oxoacyl-[acyl-carrier-protein] reductase (n-C8:0) (EC 1.1.1.100), encoded by BN126_RS13980 or BN126_RS13690 or BN126_RS04290 or BN126_RS15115 or BN126_RS17835 or BN126_RS09045.
- 8-methyl-nonanoyl-ACP + H+ + Malonyl-[acyl-carrier protein] => 10-methyl-3-oxo-undecanoyl-ACP + acyl carrier protein + CO2 in the cytosol. 8-methyl-nonanoyl-ACPmalonyl-[acyl-carrier-protein] C-acyltransferase (decarboxylating) (EC 2.3.1.41), encoded by BN126_RS15105 and unknown gene.
- 10-methyl-3-oxo-undecanoyl-ACP + H+ + NADPH <=> 10-methyl-3-hydroxy-undecanoyl-ACP + NADP+ in the cytosol. 10-methyl-3-oxo-undecanoyl-ACPNADP+ oxidoreductase (EC 1.1.1.100), encoded by BN126_RS13690 or BN126_RS13980 or BN126_RS04290 or BN126_RS15115 or BN126_RS09045 or BN126_RS17835.
- Acetyl-ACP + H+ + Malonyl-[acyl-carrier protein] => acyl carrier protein + Acetoacetyl-ACP + CO2 in the cytosol. beta-ketoacyl-ACP synthase (EC 2.3.1.41), encoded by (BN126_RS15105 and unknown gene) or BN126_RS04585.
- Acetoacetyl-ACP + H+ + NADPH <=> (3R)-3-Hydroxyacyl-[acyl-carrier protein] + NADP+ in the cytosol. 3-oxoacyl-[acyl-carrier-protein] reductase (n-C4:0) (EC 1.1.1.100), encoded by BN126_RS13980 or BN126_RS13690 or BN126_RS04290 or BN126_RS15115 or BN126_RS09045 or BN126_RS17835.
- 10-methyl-trans-undec-2-enoyl-ACP + H+ + NADH => 10-methyl-undecanoyl-ACP + NAD+ in the cytosol. 10-methyl-trans-undec-2-enoyl-ACPNAD+ oxidoreductase (A-specific) (EC 1.3.1.9), encoded by BN126_RS01475.
- H+ + NADH + trans-Dodec-2-enoyl-[acyl-carrier protein] => Dodecanoyl-ACP (n-C12:0ACP) + NAD+ in the cytosol. enoyl-[acyl-carrier-protein] reductase (NADH) (n-C12:0) (EC 1.3.1.9), encoded by BN126_RS01475.
- 12-methyl-trans-tridec-2-enoyl-ACP + H+ + NADH => 12-methyl-tridecanoyl-ACP + NAD+ in the cytosol. 12-methyl-trans-tridec-2-enoyl-ACPNAD+ oxidoreductase (A-specific) (EC 1.3.1.9), encoded by BN126_RS01475.
- H+ + NADH + trans-Tetradec-2-enoyl-[acyl-carrier protein] => Myristoyl-ACP (n-C14:0ACP) + NAD+ in the cytosol. enoyl-[acyl-carrier-protein] reductase (NADH) (n-C14:0) (EC 1.3.1.9), encoded by BN126_RS01475.
- 14-methyl-trans-pentadec-2-enoyl-ACP + H+ + NADH => 14-methyl-pentadecanoyl-ACP + NAD+ in the cytosol. 14-methyl-trans-pentadec-2-enoyl-ACPNAD+ oxidoreductase (A-specific) (EC 1.3.1.9), encoded by BN126_RS01475.
- H+ + NADH + trans-Hexadec-2-enoyl-[acyl-carrier protein] => NAD+ + Palmitoyl-ACP (n-C16:0ACP) in the cytosol. enoyl-[acyl-carrier-protein] reductase (NADH) (n-C16:0) (EC 1.3.1.9), encoded by BN126_RS01475.
- H+ + NADH + trans-octadec-2-enoyl-[acyl-carrier protein] => NAD+ + Octadecanoyl-ACP (n-C18:0ACP) in the cytosol. enoyl-[acyl-carrier-protein] reductase (NADH) (n-C18:0) (EC 1.3.1.9), encoded by BN126_RS01475.
- But-2-enoyl-[acyl-carrier protein] + H+ + NADH => Butyryl-ACP (n-C4:0ACP) + NAD+ in the cytosol. enoyl-[acyl-carrier-protein] reductase (NADH) (n-C4:0) (EC 1.3.1.9), encoded by BN126_RS01475.
- 4-methyl-trans-pent-2-enoyl-ACP + H+ + NADH => 4-methyl-pentanoyl-ACP + NAD+ in the cytosol. 4-methyl-trans-pent-2-enoyl-ACPNAD+ oxidoreductase (A-specific) (EC 1.3.1.9), encoded by BN126_RS01475.
- H+ + NADH + trans-Hex-2-enoyl-[acyl-carrier protein] => Hexanoyl-ACP (n-C6:0ACP) + NAD+ in the cytosol. enoyl-[acyl-carrier-protein] reductase (NADH) (n-C6:0) (EC 1.3.1.9), encoded by BN126_RS01475.
- 6-methyl-trans-hept-2-enoyl-ACP + H+ + NADH => 6-methyl-heptanoyl-ACP + NAD+ in the cytosol. 6-methyl-trans-hept-2-enoyl-ACPNAD+ oxidoreductase (A-specific) (EC 1.3.1.9), encoded by BN126_RS01475.
- H+ + NADH + trans-Oct-2-enoyl-[acyl-carrier protein] => NAD+ + Octanoyl-ACP (n-C8:0ACP) in the cytosol. enoyl-[acyl-carrier-protein] reductase (NADH) (n-C8:0) (EC 1.3.1.9), encoded by BN126_RS01475.
- 8-methyl-trans-non-2-enoyl-ACP + H+ + NADH => 8-methyl-nonanoyl-ACP + NAD+ in the cytosol. 8-methyl-trans-non-2-enoyl-ACPNAD+ oxidoreductase (A-specific) (EC 1.3.1.9), encoded by BN126_RS01475.
- 2-Methylprop-2-enoyl-CoA + H2O => (S)-3-Hydroxyisobutyryl-CoA in the cytosol. 3-hydroxyacyl-CoA dehydratase (3-hydroxyisobutyryl-CoA) (EC 4.2.1.17), encoded by BN126_RS12915 or CsakCS931_RS05125 [WP_004386707.1].
- 2-methylcrotonoyl-CoA(4-) + H2O <=> (2S,3S)-3-hydroxy-2-methylbutanoyl-CoA(4-) in the cytosol. 2-Methylprop-2-enoyl-CoA (2-Methylbut-2-enoyl-CoA) (EC 4.2.1.17), encoded by CsakCS931_RS05125 [WP_004386707.1] or BN126_RS12915.
- (2S,3S)-3-hydroxy-2-methylbutanoyl-CoA(4-) + NAD+ <=> 2-methylacetoacetyl-CoA(4-) + H+ + NADH in the cytosol. 3-hydroxyacyl-CoA dehydrogenase (2-Methylacetoacetyl-CoA) (EC 1.1.1.35), encoded by ((WP_071601443.1 or BN126_RS12915) and unknown gene) or (WP_071601443.1 or BN126_RS12915).
- ATP + CoA + tetradecanoate (n-C14:0) => AMP + Diphosphate + Tetradecanoyl-CoA (n-C14:0CoA) in the cytosol. Fatty-Acid- Coenzyme A Ligase (Tetradecanoate) (EC 6.2.1.3), encoded by BN126_RS16525 or WP_029039137.1.
- ATP + CoA + Hexadecanoate (n-C16:0) => AMP + Palmitoyl-CoA (n-C16:0CoA) + Diphosphate in the cytosol. C160 Fatty Acid Activation (EC 6.2.1.3), encoded by BN126_RS16525 or WP_029039137.1.
- ATP + CoA + Hexadecenoate (n-C16:1) <=> AMP + Hexadecenoyl-CoA (n-C16:1CoA) + Diphosphate in the cytosol. Fatty-Acid- Coenzyme A Ligase (Hexadecenoate), encoded by BN126_RS16525 or WP_029039137.1.
- ATP + CoA + octadecanoate (n-C18:0) => AMP + Diphosphate + Stearoyl-CoA (n-C18:0CoA) in the cytosol. C180 Fatty Acid Activation (EC 6.2.1.3), encoded by BN126_RS16525 or WP_029039137.1.
- ATP + CoA + octadecenoate (n-C18:1) => AMP + Octadecenoyl-CoA (n-C18:1CoA) + Diphosphate in the cytosol. C181 Fatty Acid Activation (EC 6.2.1.3), encoded by WP_029039137.1 or BN126_RS16525.
- ATP + CoA + Fatty acid (Anteiso-C15:0) <=> fa4coa,Anteiso-C15:0 CoA Anteisopentadecanoyl-CoA + AMP + Diphosphate in the cytosol. fatty-acid--CoA ligase (ANTEISO15) (EC 6.2.1.3), encoded by WP_029039137.1 or BN126_RS16525.
- ATP + CoA + Fatty acid (Anteiso-C17:0) <=> fa12coa,Anteiso-C17:0 CoA Anteisoheptadecanoyl-CoA + AMP + Diphosphate in the cytosol. fatty-acid--CoA ligase (ANTEISO17) (EC 6.2.1.3), encoded by BN126_RS16525 or WP_029039137.1.
- ATP + CoA + Fatty acid (Iso-C14:0) <=> AMP + fa1coa,Iso-C14:0 CoA Isotetradecanoyl-CoA + Diphosphate in the cytosol. fatty-acid--CoA ligase (ISO14) (EC 6.2.1.3), encoded by WP_029039137.1 or BN126_RS16525.
- ATP + CoA + Fatty acid (Iso-C15:0) <=> AMP + fa3coa,Iso-C15:0 CoA Isopentadecanoyl-CoA + Diphosphate in the cytosol. fatty-acid--CoA ligase (ISO15) (EC 6.2.1.3), encoded by WP_029039137.1 or BN126_RS16525.
- ATP + CoA + Fatty acid (iso-C16:0) <=> AMP + fa6coa,Iso-C16:0 CoA Isohexadecanoyl-CoA + Diphosphate in the cytosol. fatty-acid--CoA ligase (ISO16) (EC 6.2.1.3), encoded by WP_029039137.1 or BN126_RS16525.
- ATP + CoA + Fatty acid (Iso-C17:0) <=> AMP + fa11coa, Iso-C17:0 CoA Isoheptadecanoyl-CoA + Diphosphate in the cytosol. fatty-acid--CoA ligase (ISO17) (EC 6.2.1.3), encoded by BN126_RS16525 or WP_029039137.1.
- Acetoacetyl-CoA + H+ + NADH <=> (S)-3-hydroxybutanoyl-CoA(4-) + NAD+ in the cytosol. 3-hydroxyacyl-CoA dehydrogenase (acetoacetyl-CoA) (EC 1.1.1.35), encoded by (unknown gene and (WP_071601443.1 or BN126_RS12915)) or (WP_071601443.1 or BN126_RS12915).
- (S)-3-hydroxybutanoyl-CoA(4-) <=> crotonoyl-CoA(4-) + H2O in the cytosol. 3-hydroxyacyl-CoA dehydratase (3-hydroxybutanoyl-CoA) (EC 4.2.1.17), encoded by CsakCS931_RS05125 [WP_004386707.1] or BN126_RS12915.
- 3-Oxohexanoyl-CoA + H+ + NADH <=> (S)-3-Hydroxyhexanoyl-CoA + NAD+ in the cytosol. 3-hydroxyacyl-CoA dehydrogenase (3-oxohexanoyl-CoA) (EC 1.1.1.35), encoded by ((BN126_RS12915 or WP_071601443.1) and unknown gene) or (BN126_RS12915 or WP_071601443.1).
- 3-Oxooctanoyl-CoA + H+ + NADH <=> (S)-3-Hydroxyoctanoyl-CoA + NAD+ in the cytosol. 3-hydroxyacyl-CoA dehydrogenase (3-oxooctanoyl-CoA) (EC 1.1.1.35), encoded by (unknown gene and (BN126_RS12915 or WP_071601443.1)) or (WP_071601443.1 or BN126_RS12915).
- (S)-3-Hydroxyoctanoyl-CoA <=> H2O + trans-Oct-2-enoyl-CoA in the cytosol. 3-hydroxyacyl-CoA dehydratase (3-hydroxyoctanoyl-CoA) (EC 4.2.1.17), encoded by CsakCS931_RS05125 [WP_004386707.1] or BN126_RS12915.
- 3-Oxodecanoyl-CoA + H+ + NADH <=> (S)-3-Hydroxydecanoyl-CoA + NAD+ in the cytosol. 3-hydroxyacyl-CoA dehydrogenase (3-oxodecanoyl-CoA) (EC 1.1.1.35), encoded by ((WP_071601443.1 or BN126_RS12915) and unknown gene) or (WP_071601443.1 or BN126_RS12915).
- (S)-3-Hydroxydecanoyl-CoA <=> trans-Dec-2-enoyl-CoA + H2O in the cytosol. 3-hydroxyacyl-CoA dehydratase (3-hydroxydecanoyl-CoA) (EC 4.2.1.17), encoded by CsakCS931_RS05125 [WP_004386707.1] or BN126_RS12915.
- 3-Oxododecanoyl-CoA + H+ + NADH <=> (S)-3-Hydroxydodecanoyl-CoA + NAD+ in the cytosol. 3-hydroxyacyl-CoA dehydrogenase (3-oxododecanoyl-CoA) (EC 1.1.1.35), encoded by (unknown gene and (WP_071601443.1 or BN126_RS12915)) or (BN126_RS12915 or WP_071601443.1).
- (S)-3-Hydroxydodecanoyl-CoA <=> trans-Dodec-2-enoyl-CoA + H2O in the cytosol. 3-hydroxyacyl-CoA dehydratase (3-hydroxydodecanoyl-CoA) (EC 4.2.1.17), encoded by CsakCS931_RS05125 [WP_004386707.1] or BN126_RS12915.
- 3-Oxotetradecanoyl-CoA + H+ + NADH <=> (S)-3-Hydroxytetradecanoyl-CoA + NAD+ in the cytosol. 3-hydroxyacyl-CoA dehydrogenase (3-oxotetradecanoyl-CoA) (EC 1.1.1.35), encoded by ((BN126_RS12915 or WP_071601443.1) and unknown gene) or (WP_071601443.1 or BN126_RS12915).
- (S)-3-Hydroxytetradecanoyl-CoA <=> H2O + trans-Tetradec-2-enoyl-CoA in the cytosol. 3-hydroxyacyl-CoA dehydratase (3-hydroxytetradecanoyl-CoA) (EC 4.2.1.17), encoded by BN126_RS12915 or CsakCS931_RS05125 [WP_004386707.1].
- 3-oxopalmitoyl-CoA(4-) + H+ + NADH <=> (S)-3-Hydroxyhexadecanoyl-CoA + NAD+ in the cytosol. 3-hydroxyacyl-CoA dehydrogenase (3-oxohexadecanoyl-CoA) (EC 1.1.1.35), encoded by (unknown gene and (WP_071601443.1 or BN126_RS12915)) or (BN126_RS12915 or WP_071601443.1).
- (S)-3-Hydroxyhexadecanoyl-CoA <=> H2O + trans-Hexadec-2-enoyl-CoA in the cytosol. 3-hydroxyacyl-CoA dehydratase (3-hydroxyhexadecanoyl-CoA) (EC 4.2.1.17), encoded by BN126_RS12915 or CsakCS931_RS05125 [WP_004386707.1].
- (3S)-3-Hydroxyadipyl-CoA + NAD+ => H+ + NADH + 3-Oxoadipyl-CoA in the cytosol. 3-hydroxyadipyl-CoA dehydrogenase (NADH) (EC 1.1.1.35), encoded by ((BN126_RS12915 or WP_071601443.1) and unknown gene) or (BN126_RS12915 or WP_071601443.1).
- docosanoylcoa + H2O <=> CoA + Behenic acid + H+ in the cytosol. Palmitoyl Coenzyme A Hydrolase, encoded by BN126_RS04455 or fghA [WP_007899448.1].
- H2O + tetracosanoyl-CoA (n-C24:0CoA) <=> CoA + H+ + lignocerate in the cytosol. Palmitoyl Coenzyme A Hydrolase (EC 3.1.2.2), encoded by BN126_RS04455 or fghA [WP_007899448.1].
- H2O + nervonyl coenzyme A <=> CoA + H+ + nervonate in the cytosol. RE3237, encoded by BN126_RS04455 or fghA [WP_007899448.1].
- 11-cis-eicosenoyl-CoA + H2O <=> Eicosenoic acid + CoA + H+ in the cytosol. RE3238, encoded by fghA [WP_007899448.1] or BN126_RS04455.
- cis-13-docosenoyl-CoA + H2O <=> CoA + docosenoic acid (C22:1) + H+ in the cytosol. RE3239, encoded by BN126_RS04455 or fghA [WP_007899448.1].